AGORA2 Campylobacter coli 67 8: Lysine metabolism
Organism: Campylobacter coli 67 8
12 reactions and 12 genes.

1. Lysine biosynthesis AAA pathway 2/AcetylCoA to Lysine (ACCOALYS2)
   N2-Acetyl-L-aminoadipyl-delta-phosphate + NADPH -> N2-Acetyl-L-aminoadipate semialdehyde + NADP+ + phosphate  (cytosol)
   Genes: WP_002783302.1 or CCO7_RS01855

2. N2-(D-1-carboxylethyl)-L-lysine:NADP+ oxidoreductase (L-lysine-forming) (CELYSOR)
   H2O + Lysopine + NADP+ <-> H+ + L-lysine + NADPH + Pyruvate  (cytosol)
   Genes: WP_002780246.1 or CCO7_RS06500

3. lysine decarboxylase (LYSDC), EC 4.1.1.18
   H+ + L-lysine -> 1,5-Diaminopentane + CO2  (cytosol)
   Genes: speA [WP_002776646.1] or CCO7_RS03535

4. dihydrodipicolinate synthase (DHDPS), EC 4.3.3.7
   L-Aspartate 4-semialdehyde + Pyruvate -> 2,3-Dihydrodipicolinate + 2 H2O + H+  (cytosol)

5. dihydrodipicolinate reductase (NADPH) (DHDPRy), EC 1.3.1.26
   2,3-Dihydrodipicolinate + H+ + NADPH -> NADP+ + 2,3,4,5-Tetrahydrodipicolinate  (cytosol)

6. 2,3,4,5-Tetrahydrodipicolinate conversion to L-2-Amino-6-oxopimelate (spontaneous) (L2A6OD2s)
   H2O + H+ + 2,3,4,5-Tetrahydrodipicolinate -> L-2-Amino-6-oxopimelate  (cytosol)

7. L-2-Amino-6-oxopimelate conversion to 2,3,4,5-Tetrahydrodipicolinate (spontaneous) (L2A6ODs)
   L-2-Amino-6-oxopimelate -> H2O + H+ + 2,3,4,5-Tetrahydrodipicolinate  (cytosol)

8. tetrahydrodipicolinate succinylase (THDPS), EC 2.3.1.117
   H2O + Succinyl-CoA + 2,3,4,5-Tetrahydrodipicolinate -> CoA + N-Succinyl-2-L-amino-6-oxoheptanedioate  (cytosol)
   Genes: CCO7_RS04525 or CCO7_RS04525

9. succinyldiaminopimelate transaminase (SDPTA), EC 2.6.1.17
   2-Oxoglutarate + N-Succinyl-LL-2,6-diaminoheptanedioate <-> L-glutamate + N-Succinyl-2-L-amino-6-oxoheptanedioate  (cytosol)
   Genes: CCO7_RS03275

10. N6-(L-1,3-Dicarboxypropyl)-L-lysine:NAD+ oxidoreductase (SACCRPOR)
   H2O + NAD+ + L-saccharopinate(1-) <-> L-allysine + L-glutamate + H+ + NADH  (cytosol)
   Genes: WP_002778575.1

11. diaminopimelate decarboxylase (DAPDC), EC 4.1.1.20
   meso-2,6-Diaminoheptanedioate + H+ -> CO2 + L-lysine  (cytosol)
   Genes: CCO7_RS05930 or lysA [WP_002778164.1]

12. succinyl-diaminopimelate desuccinylase (SDPDS), EC 3.5.1.18
   H2O + N-Succinyl-LL-2,6-diaminoheptanedioate -> LL-2,6-Diaminoheptanedioate + Succinate  (cytosol)
   Genes: CCO7_RS06375